Triacylglycerol biosynthesis in an organism or community that the file does not name (part 2 of 10)
Subsystem of universal_model_io (krotlkpt/D_glgC_FBA), a genome-scale metabolic model of an organism or community that the file does not name. It holds 1121 reactions.
The model file names no subsystems; reactions are grouped by the subsystem or pathway that their identifiers have in BiGG, VMH, KEGG or MetaCyc, so a group may be only a fragment of its pathway.

120. Phospholipid: diacylglycerol acyltransferase (16:0/14:0/16:0)
   1,2-Diacyl-sn-glycerol(16:0/14:0) + Phosphatidylcholine(16:1(9Z)/16:0) → 1-16:1(9Z)-2-lysophosphatidylcholine + Triacylglycerol (16:0/14:0/16:0)  (cytosol)

121. Phospholipid: diacylglycerol acyltransferase (16:0/14:0/16:0)
   1,2-Diacyl-sn-glycerol(16:0/14:0) + Phosphatidylcholine(18:1(9Z)/16:0) → 1-18:1(9Z)-2-lysophosphatidylcholine + Triacylglycerol (16:0/14:0/16:0)  (cytosol)

122. Phospholipid: diacylglycerol acyltransferase (16:0/14:0/16:0)
   1,2-Diacyl-sn-glycerol(16:0/14:0) + Phosphatidylcholine(20:5(5Z,8Z,11Z,14Z,17Z)/16:0) → 1-20:5(5Z,8Z,11Z,14Z,17Z)-2-lysophosphatidylcholine + Triacylglycerol (16:0/14:0/16:0)  (cytosol)

123. Phospholipid: diacylglycerol acyltransferase (16:0/14:0/16:0)
   1,2-Diacyl-sn-glycerol(16:0/14:0) + Phosphatidylcholine(18:2(9Z,12Z)/16:0) → 1-18:2(9Z,12Z)-2-lysophosphatidylcholine + Triacylglycerol (16:0/14:0/16:0)  (cytosol)

124. Phospholipid: diacylglycerol acyltransferase (16:0/14:0/16:0)
   1,2-Diacyl-sn-glycerol(16:0/14:0) + Phosphatidylethanolamine(14:0/16:0) → 1-Acyl-sn-glycero-3-phosphoethanolamine (n-C14:0) + Triacylglycerol (16:0/14:0/16:0)  (cytosol)

125. Phospholipid: diacylglycerol acyltransferase (16:0/14:0/16:0)
   1,2-Diacyl-sn-glycerol(16:0/14:0) + Phosphatidylethanolamine(18:0/16:0) → 1-Acyl-sn-glycero-3-phosphoethanolamine (n-C18:0) + Triacylglycerol (16:0/14:0/16:0)  (cytosol)

126. Phospholipid: diacylglycerol acyltransferase (16:0/14:0/16:0)
   1,2-Diacyl-sn-glycerol(16:0/14:0) + Phosphatidylethanolamine(18:2(9Z,12Z)/16:0) → 1-18:2(9Z,12Z)-2-lysophosphatidylethanolamine + Triacylglycerol (16:0/14:0/16:0)  (cytosol)

127. Phospholipid: diacylglycerol acyltransferase (22:6(4Z,7Z,10Z,13Z,16Z,19Z)/20:5(5Z,8Z,11Z,14Z,17Z)/20:4(5Z,8Z,11Z,14Z))
   1,2-Diacyl-sn-glycerol(22:6(4Z,7Z,10Z,13Z,16Z,19Z)/20:5(5Z,8Z,11Z,14Z,17Z)) + Phosphatidylcholine(14:0/20:4(5Z,8Z,11Z,14Z)) → 1-14:0-2-lysophosphatidylcholine + Triacylglycerol (22:6(4Z,7Z,10Z,13Z,16Z,19Z)/20:5(5Z,8Z,11Z,14Z,17Z)/20:4(5Z,8Z,11Z,14Z))  (cytosol)

128. Phospholipid: diacylglycerol acyltransferase (22:6(4Z,7Z,10Z,13Z,16Z,19Z)/20:5(5Z,8Z,11Z,14Z,17Z)/20:4(5Z,8Z,11Z,14Z))
   1,2-Diacyl-sn-glycerol(22:6(4Z,7Z,10Z,13Z,16Z,19Z)/20:5(5Z,8Z,11Z,14Z,17Z)) + Phosphatidylcholine(16:0/20:4(5Z,8Z,11Z,14Z)) → 1-16:0-2-lysophosphatidylcholine + Triacylglycerol (22:6(4Z,7Z,10Z,13Z,16Z,19Z)/20:5(5Z,8Z,11Z,14Z,17Z)/20:4(5Z,8Z,11Z,14Z))  (cytosol)

129. Phospholipid: diacylglycerol acyltransferase (22:6(4Z,7Z,10Z,13Z,16Z,19Z)/20:5(5Z,8Z,11Z,14Z,17Z)/20:4(5Z,8Z,11Z,14Z))
   1,2-Diacyl-sn-glycerol(22:6(4Z,7Z,10Z,13Z,16Z,19Z)/20:5(5Z,8Z,11Z,14Z,17Z)) + Phosphatidylcholine(16:1(9Z)/20:4(5Z,8Z,11Z,14Z)) → 1-16:1(9Z)-2-lysophosphatidylcholine + Triacylglycerol (22:6(4Z,7Z,10Z,13Z,16Z,19Z)/20:5(5Z,8Z,11Z,14Z,17Z)/20:4(5Z,8Z,11Z,14Z))  (cytosol)

130. Phospholipid: diacylglycerol acyltransferase (22:6(4Z,7Z,10Z,13Z,16Z,19Z)/20:5(5Z,8Z,11Z,14Z,17Z)/20:4(5Z,8Z,11Z,14Z))
   1,2-Diacyl-sn-glycerol(22:6(4Z,7Z,10Z,13Z,16Z,19Z)/20:5(5Z,8Z,11Z,14Z,17Z)) + Phosphatidylcholine(18:2(9Z,12Z)/20:4(5Z,8Z,11Z,14Z)) → 1-18:2(9Z,12Z)-2-lysophosphatidylcholine + Triacylglycerol (22:6(4Z,7Z,10Z,13Z,16Z,19Z)/20:5(5Z,8Z,11Z,14Z,17Z)/20:4(5Z,8Z,11Z,14Z))  (cytosol)

131. Phospholipid: diacylglycerol acyltransferase (22:6(4Z,7Z,10Z,13Z,16Z,19Z)/20:5(5Z,8Z,11Z,14Z,17Z)/20:4(5Z,8Z,11Z,14Z))
   1,2-Diacyl-sn-glycerol(22:6(4Z,7Z,10Z,13Z,16Z,19Z)/20:5(5Z,8Z,11Z,14Z,17Z)) + Phosphatidylcholine(18:1(9Z)/20:4(5Z,8Z,11Z,14Z)) → 1-18:1(9Z)-2-lysophosphatidylcholine + Triacylglycerol (22:6(4Z,7Z,10Z,13Z,16Z,19Z)/20:5(5Z,8Z,11Z,14Z,17Z)/20:4(5Z,8Z,11Z,14Z))  (cytosol)

132. Phospholipid: diacylglycerol acyltransferase (22:6(4Z,7Z,10Z,13Z,16Z,19Z)/20:5(5Z,8Z,11Z,14Z,17Z)/20:4(5Z,8Z,11Z,14Z))
   1,2-Diacyl-sn-glycerol(22:6(4Z,7Z,10Z,13Z,16Z,19Z)/20:5(5Z,8Z,11Z,14Z,17Z)) + Phosphatidylcholine(22:6(4Z,7Z,10Z,13Z,16Z,19Z)/20:4(5Z,8Z,11Z,14Z)) → 1-22:6(4Z,7Z,10Z,13Z,16Z,19Z)-2-lysophosphatidylcholine + Triacylglycerol (22:6(4Z,7Z,10Z,13Z,16Z,19Z)/20:5(5Z,8Z,11Z,14Z,17Z)/20:4(5Z,8Z,11Z,14Z))  (cytosol)

133. Phospholipid: diacylglycerol acyltransferase (22:6(4Z,7Z,10Z,13Z,16Z,19Z)/20:5(5Z,8Z,11Z,14Z,17Z)/20:4(5Z,8Z,11Z,14Z))
   1,2-Diacyl-sn-glycerol(22:6(4Z,7Z,10Z,13Z,16Z,19Z)/20:5(5Z,8Z,11Z,14Z,17Z)) + Phosphatidylethanolamine(14:0/20:4(5Z,8Z,11Z,14Z)) → 1-Acyl-sn-glycero-3-phosphoethanolamine (n-C14:0) + Triacylglycerol (22:6(4Z,7Z,10Z,13Z,16Z,19Z)/20:5(5Z,8Z,11Z,14Z,17Z)/20:4(5Z,8Z,11Z,14Z))  (cytosol)

134. Phospholipid: diacylglycerol acyltransferase (22:6(4Z,7Z,10Z,13Z,16Z,19Z)/20:5(5Z,8Z,11Z,14Z,17Z)/20:4(5Z,8Z,11Z,14Z))
   1,2-Diacyl-sn-glycerol(22:6(4Z,7Z,10Z,13Z,16Z,19Z)/20:5(5Z,8Z,11Z,14Z,17Z)) + Phosphatidylethanolamine(16:1(9Z)/20:4(5Z,8Z,11Z,14Z)) → 1-Acyl-sn-glycero-3-phosphoethanolamine (n-C16:1) + Triacylglycerol (22:6(4Z,7Z,10Z,13Z,16Z,19Z)/20:5(5Z,8Z,11Z,14Z,17Z)/20:4(5Z,8Z,11Z,14Z))  (cytosol)

135. Phospholipid: diacylglycerol acyltransferase (22:6(4Z,7Z,10Z,13Z,16Z,19Z)/20:5(5Z,8Z,11Z,14Z,17Z)/20:4(5Z,8Z,11Z,14Z))
   1,2-Diacyl-sn-glycerol(22:6(4Z,7Z,10Z,13Z,16Z,19Z)/20:5(5Z,8Z,11Z,14Z,17Z)) + Phosphatidylethanolamine(20:5(5Z,8Z,11Z,14Z,17Z)/20:4(5Z,8Z,11Z,14Z)) → 1-20:5(5Z,8Z,11Z,14Z,17Z)-2-lysophosphatidylethanolamine + Triacylglycerol (22:6(4Z,7Z,10Z,13Z,16Z,19Z)/20:5(5Z,8Z,11Z,14Z,17Z)/20:4(5Z,8Z,11Z,14Z))  (cytosol)

136. Phospholipid: diacylglycerol acyltransferase (22:6(4Z,7Z,10Z,13Z,16Z,19Z)/20:5(5Z,8Z,11Z,14Z,17Z)/20:4(5Z,8Z,11Z,14Z))
   1,2-Diacyl-sn-glycerol(22:6(4Z,7Z,10Z,13Z,16Z,19Z)/20:5(5Z,8Z,11Z,14Z,17Z)) + Phosphatidylethanolamine(22:6(4Z,7Z,10Z,13Z,16Z,19Z)/20:4(5Z,8Z,11Z,14Z)) → 1-22:6(4Z,7Z,10Z,13Z,16Z,19Z)-2-lysophosphatidylethanolamine + Triacylglycerol (22:6(4Z,7Z,10Z,13Z,16Z,19Z)/20:5(5Z,8Z,11Z,14Z,17Z)/20:4(5Z,8Z,11Z,14Z))  (cytosol)

137. Phospholipid: diacylglycerol acyltransferase (22:6(4Z,7Z,10Z,13Z,16Z,19Z)/20:5(5Z,8Z,11Z,14Z,17Z)/22:6(4Z,7Z,10Z,13Z,16Z,19Z))
   1,2-Diacyl-sn-glycerol(22:6(4Z,7Z,10Z,13Z,16Z,19Z)/20:5(5Z,8Z,11Z,14Z,17Z)) + Phosphatidylcholine(18:0/22:6(4Z,7Z,10Z,13Z,16Z,19Z)) → 1-18:0-2-lysophosphatidylcholine + Triacylglycerol (22:6(4Z,7Z,10Z,13Z,16Z,19Z)/20:5(5Z,8Z,11Z,14Z,17Z)/22:6(4Z,7Z,10Z,13Z,16Z,19Z))  (cytosol)

138. Phospholipid: diacylglycerol acyltransferase (22:6(4Z,7Z,10Z,13Z,16Z,19Z)/20:5(5Z,8Z,11Z,14Z,17Z)/22:6(4Z,7Z,10Z,13Z,16Z,19Z))
   1,2-Diacyl-sn-glycerol(22:6(4Z,7Z,10Z,13Z,16Z,19Z)/20:5(5Z,8Z,11Z,14Z,17Z)) + Phosphatidylcholine(18:1(9Z)/22:6(4Z,7Z,10Z,13Z,16Z,19Z)) → 1-18:1(9Z)-2-lysophosphatidylcholine + Triacylglycerol (22:6(4Z,7Z,10Z,13Z,16Z,19Z)/20:5(5Z,8Z,11Z,14Z,17Z)/22:6(4Z,7Z,10Z,13Z,16Z,19Z))  (cytosol)

139. Phospholipid: diacylglycerol acyltransferase (22:6(4Z,7Z,10Z,13Z,16Z,19Z)/20:5(5Z,8Z,11Z,14Z,17Z)/22:6(4Z,7Z,10Z,13Z,16Z,19Z))
   1,2-Diacyl-sn-glycerol(22:6(4Z,7Z,10Z,13Z,16Z,19Z)/20:5(5Z,8Z,11Z,14Z,17Z)) + Phosphatidylcholine(20:5(5Z,8Z,11Z,14Z,17Z)/22:6(4Z,7Z,10Z,13Z,16Z,19Z)) → 1-20:5(5Z,8Z,11Z,14Z,17Z)-2-lysophosphatidylcholine + Triacylglycerol (22:6(4Z,7Z,10Z,13Z,16Z,19Z)/20:5(5Z,8Z,11Z,14Z,17Z)/22:6(4Z,7Z,10Z,13Z,16Z,19Z))  (cytosol)

140. Phospholipid: diacylglycerol acyltransferase (22:6(4Z,7Z,10Z,13Z,16Z,19Z)/20:5(5Z,8Z,11Z,14Z,17Z)/22:6(4Z,7Z,10Z,13Z,16Z,19Z))
   1,2-Diacyl-sn-glycerol(22:6(4Z,7Z,10Z,13Z,16Z,19Z)/20:5(5Z,8Z,11Z,14Z,17Z)) + Phosphatidylcholine(22:6(4Z,7Z,10Z,13Z,16Z,19Z)/22:6(4Z,7Z,10Z,13Z,16Z,19Z)) → 1-22:6(4Z,7Z,10Z,13Z,16Z,19Z)-2-lysophosphatidylcholine + Triacylglycerol (22:6(4Z,7Z,10Z,13Z,16Z,19Z)/20:5(5Z,8Z,11Z,14Z,17Z)/22:6(4Z,7Z,10Z,13Z,16Z,19Z))  (cytosol)

141. Phospholipid: diacylglycerol acyltransferase (22:6(4Z,7Z,10Z,13Z,16Z,19Z)/20:5(5Z,8Z,11Z,14Z,17Z)/22:6(4Z,7Z,10Z,13Z,16Z,19Z))
   1,2-Diacyl-sn-glycerol(22:6(4Z,7Z,10Z,13Z,16Z,19Z)/20:5(5Z,8Z,11Z,14Z,17Z)) + Phosphatidylcholine(18:2(9Z,12Z)/22:6(4Z,7Z,10Z,13Z,16Z,19Z)) → 1-18:2(9Z,12Z)-2-lysophosphatidylcholine + Triacylglycerol (22:6(4Z,7Z,10Z,13Z,16Z,19Z)/20:5(5Z,8Z,11Z,14Z,17Z)/22:6(4Z,7Z,10Z,13Z,16Z,19Z))  (cytosol)

142. Phospholipid: diacylglycerol acyltransferase (22:6(4Z,7Z,10Z,13Z,16Z,19Z)/20:5(5Z,8Z,11Z,14Z,17Z)/22:6(4Z,7Z,10Z,13Z,16Z,19Z))
   1,2-Diacyl-sn-glycerol(22:6(4Z,7Z,10Z,13Z,16Z,19Z)/20:5(5Z,8Z,11Z,14Z,17Z)) + Phosphatidylethanolamine(16:1(9Z)/22:6(4Z,7Z,10Z,13Z,16Z,19Z)) → 1-Acyl-sn-glycero-3-phosphoethanolamine (n-C16:1) + Triacylglycerol (22:6(4Z,7Z,10Z,13Z,16Z,19Z)/20:5(5Z,8Z,11Z,14Z,17Z)/22:6(4Z,7Z,10Z,13Z,16Z,19Z))  (cytosol)

143. Phospholipid: diacylglycerol acyltransferase (22:6(4Z,7Z,10Z,13Z,16Z,19Z)/20:5(5Z,8Z,11Z,14Z,17Z)/22:6(4Z,7Z,10Z,13Z,16Z,19Z))
   1,2-Diacyl-sn-glycerol(22:6(4Z,7Z,10Z,13Z,16Z,19Z)/20:5(5Z,8Z,11Z,14Z,17Z)) + Phosphatidylethanolamine(18:1(9Z)/22:6(4Z,7Z,10Z,13Z,16Z,19Z)) → 1-Acyl-sn-glycero-3-phosphoethanolamine (n-C18:1) + Triacylglycerol (22:6(4Z,7Z,10Z,13Z,16Z,19Z)/20:5(5Z,8Z,11Z,14Z,17Z)/22:6(4Z,7Z,10Z,13Z,16Z,19Z))  (cytosol)

144. Phospholipid: diacylglycerol acyltransferase (22:6(4Z,7Z,10Z,13Z,16Z,19Z)/20:5(5Z,8Z,11Z,14Z,17Z)/22:6(4Z,7Z,10Z,13Z,16Z,19Z))
   1,2-Diacyl-sn-glycerol(22:6(4Z,7Z,10Z,13Z,16Z,19Z)/20:5(5Z,8Z,11Z,14Z,17Z)) + Phosphatidylethanolamine(20:5(5Z,8Z,11Z,14Z,17Z)/22:6(4Z,7Z,10Z,13Z,16Z,19Z)) → 1-20:5(5Z,8Z,11Z,14Z,17Z)-2-lysophosphatidylethanolamine + Triacylglycerol (22:6(4Z,7Z,10Z,13Z,16Z,19Z)/20:5(5Z,8Z,11Z,14Z,17Z)/22:6(4Z,7Z,10Z,13Z,16Z,19Z))  (cytosol)

145. Phospholipid: diacylglycerol acyltransferase (14:0/20:5(5Z,8Z,11Z,14Z,17Z)/18:3(6Z,9Z,12Z))
   1,2-Diacyl-sn-glycerol(14:0/20:5(5Z,8Z,11Z,14Z,17Z)) + Phosphatidylcholine(16:1(9Z)/18:3(6Z,9Z,12Z)) → 1-16:1(9Z)-2-lysophosphatidylcholine + Triacylglycerol (14:0/20:5(5Z,8Z,11Z,14Z,17Z)/18:3(6Z,9Z,12Z))  (cytosol)

146. Phospholipid: diacylglycerol acyltransferase (14:0/20:5(5Z,8Z,11Z,14Z,17Z)/18:3(6Z,9Z,12Z))
   1,2-Diacyl-sn-glycerol(14:0/20:5(5Z,8Z,11Z,14Z,17Z)) + Phosphatidylcholine(18:1(9Z)/18:3(6Z,9Z,12Z)) → 1-18:1(9Z)-2-lysophosphatidylcholine + Triacylglycerol (14:0/20:5(5Z,8Z,11Z,14Z,17Z)/18:3(6Z,9Z,12Z))  (cytosol)

147. Phospholipid: diacylglycerol acyltransferase (14:0/20:5(5Z,8Z,11Z,14Z,17Z)/18:3(6Z,9Z,12Z))
   1,2-Diacyl-sn-glycerol(14:0/20:5(5Z,8Z,11Z,14Z,17Z)) + Phosphatidylcholine(22:6(4Z,7Z,10Z,13Z,16Z,19Z)/18:3(6Z,9Z,12Z)) → 1-22:6(4Z,7Z,10Z,13Z,16Z,19Z)-2-lysophosphatidylcholine + Triacylglycerol (14:0/20:5(5Z,8Z,11Z,14Z,17Z)/18:3(6Z,9Z,12Z))  (cytosol)

148. Phospholipid: diacylglycerol acyltransferase (14:0/20:5(5Z,8Z,11Z,14Z,17Z)/18:3(6Z,9Z,12Z))
   1,2-Diacyl-sn-glycerol(14:0/20:5(5Z,8Z,11Z,14Z,17Z)) + Phosphatidylethanolamine(16:0/18:3(6Z,9Z,12Z)) → 1-Acyl-sn-glycero-3-phosphoethanolamine (n-C16:0) + Triacylglycerol (14:0/20:5(5Z,8Z,11Z,14Z,17Z)/18:3(6Z,9Z,12Z))  (cytosol)

149. Phospholipid: diacylglycerol acyltransferase (14:0/20:5(5Z,8Z,11Z,14Z,17Z)/18:3(6Z,9Z,12Z))
   1,2-Diacyl-sn-glycerol(14:0/20:5(5Z,8Z,11Z,14Z,17Z)) + Phosphatidylethanolamine(18:2(9Z,12Z)/18:3(6Z,9Z,12Z)) → 1-18:2(9Z,12Z)-2-lysophosphatidylethanolamine + Triacylglycerol (14:0/20:5(5Z,8Z,11Z,14Z,17Z)/18:3(6Z,9Z,12Z))  (cytosol)

150. Phospholipid: diacylglycerol acyltransferase (16:0/16:1(9Z)/18:3(6Z,9Z,12Z))
   1,2-Diacyl-sn-glycerol(16:0/16:1(9Z)) + Phosphatidylcholine(14:0/18:3(6Z,9Z,12Z)) → 1-14:0-2-lysophosphatidylcholine + Triacylglycerol (16:0/16:1(9Z)/18:3(6Z,9Z,12Z))  (cytosol)

151. Phospholipid: diacylglycerol acyltransferase (16:0/16:1(9Z)/18:3(6Z,9Z,12Z))
   1,2-Diacyl-sn-glycerol(16:0/16:1(9Z)) + Phosphatidylcholine(16:0/18:3(6Z,9Z,12Z)) → 1-16:0-2-lysophosphatidylcholine + Triacylglycerol (16:0/16:1(9Z)/18:3(6Z,9Z,12Z))  (cytosol)

152. Phospholipid: diacylglycerol acyltransferase (16:0/16:1(9Z)/18:3(6Z,9Z,12Z))
   1,2-Diacyl-sn-glycerol(16:0/16:1(9Z)) + Phosphatidylcholine(18:0/18:3(6Z,9Z,12Z)) → 1-18:0-2-lysophosphatidylcholine + Triacylglycerol (16:0/16:1(9Z)/18:3(6Z,9Z,12Z))  (cytosol)

153. Phospholipid: diacylglycerol acyltransferase (16:0/16:1(9Z)/18:3(6Z,9Z,12Z))
   1,2-Diacyl-sn-glycerol(16:0/16:1(9Z)) + Phosphatidylcholine(20:5(5Z,8Z,11Z,14Z,17Z)/18:3(6Z,9Z,12Z)) → 1-20:5(5Z,8Z,11Z,14Z,17Z)-2-lysophosphatidylcholine + Triacylglycerol (16:0/16:1(9Z)/18:3(6Z,9Z,12Z))  (cytosol)

154. Phospholipid: diacylglycerol acyltransferase (16:0/16:1(9Z)/18:3(6Z,9Z,12Z))
   1,2-Diacyl-sn-glycerol(16:0/16:1(9Z)) + Phosphatidylcholine(22:6(4Z,7Z,10Z,13Z,16Z,19Z)/18:3(6Z,9Z,12Z)) → 1-22:6(4Z,7Z,10Z,13Z,16Z,19Z)-2-lysophosphatidylcholine + Triacylglycerol (16:0/16:1(9Z)/18:3(6Z,9Z,12Z))  (cytosol)

155. Phospholipid: diacylglycerol acyltransferase (16:0/16:1(9Z)/18:3(6Z,9Z,12Z))
   1,2-Diacyl-sn-glycerol(16:0/16:1(9Z)) + Phosphatidylethanolamine(16:0/18:3(6Z,9Z,12Z)) → 1-Acyl-sn-glycero-3-phosphoethanolamine (n-C16:0) + Triacylglycerol (16:0/16:1(9Z)/18:3(6Z,9Z,12Z))  (cytosol)

156. Phospholipid: diacylglycerol acyltransferase (16:0/16:1(9Z)/18:3(6Z,9Z,12Z))
   1,2-Diacyl-sn-glycerol(16:0/16:1(9Z)) + Phosphatidylethanolamine(16:1(9Z)/18:3(6Z,9Z,12Z)) → 1-Acyl-sn-glycero-3-phosphoethanolamine (n-C16:1) + Triacylglycerol (16:0/16:1(9Z)/18:3(6Z,9Z,12Z))  (cytosol)

157. Phospholipid: diacylglycerol acyltransferase (16:0/16:1(9Z)/18:3(6Z,9Z,12Z))
   1,2-Diacyl-sn-glycerol(16:0/16:1(9Z)) + Phosphatidylethanolamine(18:1(9Z)/18:3(6Z,9Z,12Z)) → 1-Acyl-sn-glycero-3-phosphoethanolamine (n-C18:1) + Triacylglycerol (16:0/16:1(9Z)/18:3(6Z,9Z,12Z))  (cytosol)

158. Phospholipid: diacylglycerol acyltransferase (16:0/16:1(9Z)/18:3(6Z,9Z,12Z))
   1,2-Diacyl-sn-glycerol(16:0/16:1(9Z)) + Phosphatidylethanolamine(20:5(5Z,8Z,11Z,14Z,17Z)/18:3(6Z,9Z,12Z)) → 1-20:5(5Z,8Z,11Z,14Z,17Z)-2-lysophosphatidylethanolamine + Triacylglycerol (16:0/16:1(9Z)/18:3(6Z,9Z,12Z))  (cytosol)

159. Phospholipid: diacylglycerol acyltransferase (18:2(9Z,12Z)/16:0/16:1(9Z))
   1,2-Diacyl-sn-glycerol(18:2(9Z,12Z)/16:0) + Phosphatidylcholine(14:0/16:1(9Z)) → 1-14:0-2-lysophosphatidylcholine + Triacylglycerol (18:2(9Z,12Z)/16:0/16:1(9Z))  (cytosol)

160. Phospholipid: diacylglycerol acyltransferase (18:2(9Z,12Z)/16:0/16:1(9Z))
   1,2-Diacyl-sn-glycerol(18:2(9Z,12Z)/16:0) + Phosphatidylcholine(16:0/16:1(9Z)) → 1-16:0-2-lysophosphatidylcholine + Triacylglycerol (18:2(9Z,12Z)/16:0/16:1(9Z))  (cytosol)

161. Phospholipid: diacylglycerol acyltransferase (18:2(9Z,12Z)/16:0/16:1(9Z))
   1,2-Diacyl-sn-glycerol(18:2(9Z,12Z)/16:0) + Phosphatidylcholine(20:5(5Z,8Z,11Z,14Z,17Z)/16:1(9Z)) → 1-20:5(5Z,8Z,11Z,14Z,17Z)-2-lysophosphatidylcholine + Triacylglycerol (18:2(9Z,12Z)/16:0/16:1(9Z))  (cytosol)

162. Phospholipid: diacylglycerol acyltransferase (18:2(9Z,12Z)/16:0/16:1(9Z))
   1,2-Diacyl-sn-glycerol(18:2(9Z,12Z)/16:0) + Phosphatidylcholine(22:6(4Z,7Z,10Z,13Z,16Z,19Z)/16:1(9Z)) → 1-22:6(4Z,7Z,10Z,13Z,16Z,19Z)-2-lysophosphatidylcholine + Triacylglycerol (18:2(9Z,12Z)/16:0/16:1(9Z))  (cytosol)

163. Phospholipid: diacylglycerol acyltransferase (18:2(9Z,12Z)/16:0/16:1(9Z))
   1,2-Diacyl-sn-glycerol(18:2(9Z,12Z)/16:0) + Phosphatidylethanolamine(14:0/16:1(9Z)) → 1-Acyl-sn-glycero-3-phosphoethanolamine (n-C14:0) + Triacylglycerol (18:2(9Z,12Z)/16:0/16:1(9Z))  (cytosol)

164. Phospholipid: diacylglycerol acyltransferase (18:2(9Z,12Z)/16:0/16:1(9Z))
   1,2-Diacyl-sn-glycerol(18:2(9Z,12Z)/16:0) + Phosphatidylethanolamine (dihexadec-9enoyl, n-C16:1) → 1-Acyl-sn-glycero-3-phosphoethanolamine (n-C16:1) + Triacylglycerol (18:2(9Z,12Z)/16:0/16:1(9Z))  (cytosol)

165. Phospholipid: diacylglycerol acyltransferase (18:2(9Z,12Z)/16:0/16:1(9Z))
   1,2-Diacyl-sn-glycerol(18:2(9Z,12Z)/16:0) + Phosphatidylethanolamine(18:0/16:1(9Z)) → 1-Acyl-sn-glycero-3-phosphoethanolamine (n-C18:0) + Triacylglycerol (18:2(9Z,12Z)/16:0/16:1(9Z))  (cytosol)

166. Phospholipid: diacylglycerol acyltransferase (18:2(9Z,12Z)/16:0/16:1(9Z))
   1,2-Diacyl-sn-glycerol(18:2(9Z,12Z)/16:0) + Phosphatidylethanolamine(18:1(9Z)/16:1(9Z)) → 1-Acyl-sn-glycero-3-phosphoethanolamine (n-C18:1) + Triacylglycerol (18:2(9Z,12Z)/16:0/16:1(9Z))  (cytosol)

167. Phospholipid: diacylglycerol acyltransferase (18:2(9Z,12Z)/16:0/16:1(9Z))
   1,2-Diacyl-sn-glycerol(18:2(9Z,12Z)/16:0) + Phosphatidylethanolamine(20:5(5Z,8Z,11Z,14Z,17Z)/16:1(9Z)) → 1-20:5(5Z,8Z,11Z,14Z,17Z)-2-lysophosphatidylethanolamine + Triacylglycerol (18:2(9Z,12Z)/16:0/16:1(9Z))  (cytosol)

168. Phospholipid: diacylglycerol acyltransferase (18:2(9Z,12Z)/16:0/16:1(9Z))
   1,2-Diacyl-sn-glycerol(18:2(9Z,12Z)/16:0) + Phosphatidylethanolamine(22:6(4Z,7Z,10Z,13Z,16Z,19Z)/16:1(9Z)) → 1-22:6(4Z,7Z,10Z,13Z,16Z,19Z)-2-lysophosphatidylethanolamine + Triacylglycerol (18:2(9Z,12Z)/16:0/16:1(9Z))  (cytosol)

169. Phospholipid: diacylglycerol acyltransferase (14:0/20:5(5Z,8Z,11Z,14Z,17Z)/22:6(4Z,7Z,10Z,13Z,16Z,19Z))
   1,2-Diacyl-sn-glycerol(14:0/20:5(5Z,8Z,11Z,14Z,17Z)) + Phosphatidylcholine(14:0/22:6(4Z,7Z,10Z,13Z,16Z,19Z)) → 1-14:0-2-lysophosphatidylcholine + Triacylglycerol (14:0/20:5(5Z,8Z,11Z,14Z,17Z)/22:6(4Z,7Z,10Z,13Z,16Z,19Z))  (cytosol)

170. Phospholipid: diacylglycerol acyltransferase (14:0/20:5(5Z,8Z,11Z,14Z,17Z)/22:6(4Z,7Z,10Z,13Z,16Z,19Z))
   1,2-Diacyl-sn-glycerol(14:0/20:5(5Z,8Z,11Z,14Z,17Z)) + Phosphatidylcholine(16:0/22:6(4Z,7Z,10Z,13Z,16Z,19Z)) → 1-16:0-2-lysophosphatidylcholine + Triacylglycerol (14:0/20:5(5Z,8Z,11Z,14Z,17Z)/22:6(4Z,7Z,10Z,13Z,16Z,19Z))  (cytosol)

171. Phospholipid: diacylglycerol acyltransferase (14:0/20:5(5Z,8Z,11Z,14Z,17Z)/22:6(4Z,7Z,10Z,13Z,16Z,19Z))
   1,2-Diacyl-sn-glycerol(14:0/20:5(5Z,8Z,11Z,14Z,17Z)) + Phosphatidylcholine(18:0/22:6(4Z,7Z,10Z,13Z,16Z,19Z)) → 1-18:0-2-lysophosphatidylcholine + Triacylglycerol (14:0/20:5(5Z,8Z,11Z,14Z,17Z)/22:6(4Z,7Z,10Z,13Z,16Z,19Z))  (cytosol)

172. Phospholipid: diacylglycerol acyltransferase (14:0/20:5(5Z,8Z,11Z,14Z,17Z)/22:6(4Z,7Z,10Z,13Z,16Z,19Z))
   1,2-Diacyl-sn-glycerol(14:0/20:5(5Z,8Z,11Z,14Z,17Z)) + Phosphatidylcholine(18:2(9Z,12Z)/22:6(4Z,7Z,10Z,13Z,16Z,19Z)) → 1-18:2(9Z,12Z)-2-lysophosphatidylcholine + Triacylglycerol (14:0/20:5(5Z,8Z,11Z,14Z,17Z)/22:6(4Z,7Z,10Z,13Z,16Z,19Z))  (cytosol)

173. Phospholipid: diacylglycerol acyltransferase (14:0/20:5(5Z,8Z,11Z,14Z,17Z)/22:6(4Z,7Z,10Z,13Z,16Z,19Z))
   1,2-Diacyl-sn-glycerol(14:0/20:5(5Z,8Z,11Z,14Z,17Z)) + Phosphatidylethanolamine(16:1(9Z)/22:6(4Z,7Z,10Z,13Z,16Z,19Z)) → 1-Acyl-sn-glycero-3-phosphoethanolamine (n-C16:1) + Triacylglycerol (14:0/20:5(5Z,8Z,11Z,14Z,17Z)/22:6(4Z,7Z,10Z,13Z,16Z,19Z))  (cytosol)

174. Phospholipid: diacylglycerol acyltransferase (14:0/20:5(5Z,8Z,11Z,14Z,17Z)/22:6(4Z,7Z,10Z,13Z,16Z,19Z))
   1,2-Diacyl-sn-glycerol(14:0/20:5(5Z,8Z,11Z,14Z,17Z)) + Phosphatidylethanolamine(18:0/22:6(4Z,7Z,10Z,13Z,16Z,19Z)) → 1-Acyl-sn-glycero-3-phosphoethanolamine (n-C18:0) + Triacylglycerol (14:0/20:5(5Z,8Z,11Z,14Z,17Z)/22:6(4Z,7Z,10Z,13Z,16Z,19Z))  (cytosol)

175. Phospholipid: diacylglycerol acyltransferase (14:0/20:5(5Z,8Z,11Z,14Z,17Z)/22:6(4Z,7Z,10Z,13Z,16Z,19Z))
   1,2-Diacyl-sn-glycerol(14:0/20:5(5Z,8Z,11Z,14Z,17Z)) + Phosphatidylethanolamine(20:5(5Z,8Z,11Z,14Z,17Z)/22:6(4Z,7Z,10Z,13Z,16Z,19Z)) → 1-20:5(5Z,8Z,11Z,14Z,17Z)-2-lysophosphatidylethanolamine + Triacylglycerol (14:0/20:5(5Z,8Z,11Z,14Z,17Z)/22:6(4Z,7Z,10Z,13Z,16Z,19Z))  (cytosol)

176. Phospholipid: diacylglycerol acyltransferase (14:0/20:5(5Z,8Z,11Z,14Z,17Z)/22:6(4Z,7Z,10Z,13Z,16Z,19Z))
   1,2-Diacyl-sn-glycerol(14:0/20:5(5Z,8Z,11Z,14Z,17Z)) + Phosphatidylethanolamine(22:6(4Z,7Z,10Z,13Z,16Z,19Z)/22:6(4Z,7Z,10Z,13Z,16Z,19Z)) → 1-22:6(4Z,7Z,10Z,13Z,16Z,19Z)-2-lysophosphatidylethanolamine + Triacylglycerol (14:0/20:5(5Z,8Z,11Z,14Z,17Z)/22:6(4Z,7Z,10Z,13Z,16Z,19Z))  (cytosol)

177. Phospholipid: diacylglycerol acyltransferase (14:0/20:5(5Z,8Z,11Z,14Z,17Z)/18:2(9Z,12Z))
   1,2-Diacyl-sn-glycerol(14:0/20:5(5Z,8Z,11Z,14Z,17Z)) + Phosphatidylcholine(14:0/18:2(9Z,12Z)) → 1-14:0-2-lysophosphatidylcholine + Triacylglycerol (14:0/20:5(5Z,8Z,11Z,14Z,17Z)/18:2(9Z,12Z))  (cytosol)

178. Phospholipid: diacylglycerol acyltransferase (14:0/20:5(5Z,8Z,11Z,14Z,17Z)/18:2(9Z,12Z))
   1,2-Diacyl-sn-glycerol(14:0/20:5(5Z,8Z,11Z,14Z,17Z)) + Phosphatidylcholine(16:0/18:2(9Z,12Z)) → 1-16:0-2-lysophosphatidylcholine + Triacylglycerol (14:0/20:5(5Z,8Z,11Z,14Z,17Z)/18:2(9Z,12Z))  (cytosol)

179. Phospholipid: diacylglycerol acyltransferase (14:0/20:5(5Z,8Z,11Z,14Z,17Z)/18:2(9Z,12Z))
   1,2-Diacyl-sn-glycerol(14:0/20:5(5Z,8Z,11Z,14Z,17Z)) + Phosphatidylcholine(16:1(9Z)/18:2(9Z,12Z)) → 1-16:1(9Z)-2-lysophosphatidylcholine + Triacylglycerol (14:0/20:5(5Z,8Z,11Z,14Z,17Z)/18:2(9Z,12Z))  (cytosol)

180. Phospholipid: diacylglycerol acyltransferase (14:0/20:5(5Z,8Z,11Z,14Z,17Z)/18:2(9Z,12Z))
   1,2-Diacyl-sn-glycerol(14:0/20:5(5Z,8Z,11Z,14Z,17Z)) + Phosphatidylcholine(18:1(9Z)/18:2(9Z,12Z)) → 1-18:1(9Z)-2-lysophosphatidylcholine + Triacylglycerol (14:0/20:5(5Z,8Z,11Z,14Z,17Z)/18:2(9Z,12Z))  (cytosol)

181. Phospholipid: diacylglycerol acyltransferase (14:0/20:5(5Z,8Z,11Z,14Z,17Z)/18:2(9Z,12Z))
   1,2-Diacyl-sn-glycerol(14:0/20:5(5Z,8Z,11Z,14Z,17Z)) + Phosphatidylcholine(22:6(4Z,7Z,10Z,13Z,16Z,19Z)/18:2(9Z,12Z)) → 1-22:6(4Z,7Z,10Z,13Z,16Z,19Z)-2-lysophosphatidylcholine + Triacylglycerol (14:0/20:5(5Z,8Z,11Z,14Z,17Z)/18:2(9Z,12Z))  (cytosol)

182. Phospholipid: diacylglycerol acyltransferase (14:0/20:5(5Z,8Z,11Z,14Z,17Z)/18:2(9Z,12Z))
   1,2-Diacyl-sn-glycerol(14:0/20:5(5Z,8Z,11Z,14Z,17Z)) + Phosphatidylethanolamine(14:0/18:2(9Z,12Z)) → 1-Acyl-sn-glycero-3-phosphoethanolamine (n-C14:0) + Triacylglycerol (14:0/20:5(5Z,8Z,11Z,14Z,17Z)/18:2(9Z,12Z))  (cytosol)

183. Phospholipid: diacylglycerol acyltransferase (14:0/20:5(5Z,8Z,11Z,14Z,17Z)/18:2(9Z,12Z))
   1,2-Diacyl-sn-glycerol(14:0/20:5(5Z,8Z,11Z,14Z,17Z)) + Phosphatidylethanolamine(16:0/18:2(9Z,12Z)) → 1-Acyl-sn-glycero-3-phosphoethanolamine (n-C16:0) + Triacylglycerol (14:0/20:5(5Z,8Z,11Z,14Z,17Z)/18:2(9Z,12Z))  (cytosol)

184. Phospholipid: diacylglycerol acyltransferase (14:0/20:5(5Z,8Z,11Z,14Z,17Z)/18:2(9Z,12Z))
   1,2-Diacyl-sn-glycerol(14:0/20:5(5Z,8Z,11Z,14Z,17Z)) + Phosphatidylethanolamine(20:5(5Z,8Z,11Z,14Z,17Z)/18:2(9Z,12Z)) → 1-20:5(5Z,8Z,11Z,14Z,17Z)-2-lysophosphatidylethanolamine + Triacylglycerol (14:0/20:5(5Z,8Z,11Z,14Z,17Z)/18:2(9Z,12Z))  (cytosol)

185. Phospholipid: diacylglycerol acyltransferase (18:1(9Z)/20:5(5Z,8Z,11Z,14Z,17Z)/22:6(4Z,7Z,10Z,13Z,16Z,19Z))
   1,2-Diacyl-sn-glycerol(18:1(9Z)/20:5(5Z,8Z,11Z,14Z,17Z)) + Phosphatidylcholine(14:0/22:6(4Z,7Z,10Z,13Z,16Z,19Z)) → 1-14:0-2-lysophosphatidylcholine + Triacylglycerol (18:1(9Z)/20:5(5Z,8Z,11Z,14Z,17Z)/22:6(4Z,7Z,10Z,13Z,16Z,19Z))  (cytosol)

186. Phospholipid: diacylglycerol acyltransferase (18:1(9Z)/20:5(5Z,8Z,11Z,14Z,17Z)/22:6(4Z,7Z,10Z,13Z,16Z,19Z))
   1,2-Diacyl-sn-glycerol(18:1(9Z)/20:5(5Z,8Z,11Z,14Z,17Z)) + Phosphatidylcholine(16:0/22:6(4Z,7Z,10Z,13Z,16Z,19Z)) → 1-16:0-2-lysophosphatidylcholine + Triacylglycerol (18:1(9Z)/20:5(5Z,8Z,11Z,14Z,17Z)/22:6(4Z,7Z,10Z,13Z,16Z,19Z))  (cytosol)

187. Phospholipid: diacylglycerol acyltransferase (18:1(9Z)/20:5(5Z,8Z,11Z,14Z,17Z)/22:6(4Z,7Z,10Z,13Z,16Z,19Z))
   1,2-Diacyl-sn-glycerol(18:1(9Z)/20:5(5Z,8Z,11Z,14Z,17Z)) + Phosphatidylcholine(16:1(9Z)/22:6(4Z,7Z,10Z,13Z,16Z,19Z)) → 1-16:1(9Z)-2-lysophosphatidylcholine + Triacylglycerol (18:1(9Z)/20:5(5Z,8Z,11Z,14Z,17Z)/22:6(4Z,7Z,10Z,13Z,16Z,19Z))  (cytosol)

188. Phospholipid: diacylglycerol acyltransferase (18:1(9Z)/20:5(5Z,8Z,11Z,14Z,17Z)/22:6(4Z,7Z,10Z,13Z,16Z,19Z))
   1,2-Diacyl-sn-glycerol(18:1(9Z)/20:5(5Z,8Z,11Z,14Z,17Z)) + Phosphatidylcholine(18:1(9Z)/22:6(4Z,7Z,10Z,13Z,16Z,19Z)) → 1-18:1(9Z)-2-lysophosphatidylcholine + Triacylglycerol (18:1(9Z)/20:5(5Z,8Z,11Z,14Z,17Z)/22:6(4Z,7Z,10Z,13Z,16Z,19Z))  (cytosol)

189. Phospholipid: diacylglycerol acyltransferase (18:1(9Z)/20:5(5Z,8Z,11Z,14Z,17Z)/22:6(4Z,7Z,10Z,13Z,16Z,19Z))
   1,2-Diacyl-sn-glycerol(18:1(9Z)/20:5(5Z,8Z,11Z,14Z,17Z)) + Phosphatidylcholine(20:5(5Z,8Z,11Z,14Z,17Z)/22:6(4Z,7Z,10Z,13Z,16Z,19Z)) → 1-20:5(5Z,8Z,11Z,14Z,17Z)-2-lysophosphatidylcholine + Triacylglycerol (18:1(9Z)/20:5(5Z,8Z,11Z,14Z,17Z)/22:6(4Z,7Z,10Z,13Z,16Z,19Z))  (cytosol)

190. Phospholipid: diacylglycerol acyltransferase (18:1(9Z)/20:5(5Z,8Z,11Z,14Z,17Z)/22:6(4Z,7Z,10Z,13Z,16Z,19Z))
   1,2-Diacyl-sn-glycerol(18:1(9Z)/20:5(5Z,8Z,11Z,14Z,17Z)) + Phosphatidylcholine(18:2(9Z,12Z)/22:6(4Z,7Z,10Z,13Z,16Z,19Z)) → 1-18:2(9Z,12Z)-2-lysophosphatidylcholine + Triacylglycerol (18:1(9Z)/20:5(5Z,8Z,11Z,14Z,17Z)/22:6(4Z,7Z,10Z,13Z,16Z,19Z))  (cytosol)

191. Phospholipid: diacylglycerol acyltransferase (18:1(9Z)/20:5(5Z,8Z,11Z,14Z,17Z)/22:6(4Z,7Z,10Z,13Z,16Z,19Z))
   1,2-Diacyl-sn-glycerol(18:1(9Z)/20:5(5Z,8Z,11Z,14Z,17Z)) + Phosphatidylethanolamine(14:0/22:6(4Z,7Z,10Z,13Z,16Z,19Z)) → 1-Acyl-sn-glycero-3-phosphoethanolamine (n-C14:0) + Triacylglycerol (18:1(9Z)/20:5(5Z,8Z,11Z,14Z,17Z)/22:6(4Z,7Z,10Z,13Z,16Z,19Z))  (cytosol)

192. Phospholipid: diacylglycerol acyltransferase (18:1(9Z)/20:5(5Z,8Z,11Z,14Z,17Z)/22:6(4Z,7Z,10Z,13Z,16Z,19Z))
   1,2-Diacyl-sn-glycerol(18:1(9Z)/20:5(5Z,8Z,11Z,14Z,17Z)) + Phosphatidylethanolamine(16:0/22:6(4Z,7Z,10Z,13Z,16Z,19Z)) → 1-Acyl-sn-glycero-3-phosphoethanolamine (n-C16:0) + Triacylglycerol (18:1(9Z)/20:5(5Z,8Z,11Z,14Z,17Z)/22:6(4Z,7Z,10Z,13Z,16Z,19Z))  (cytosol)

193. Phospholipid: diacylglycerol acyltransferase (18:1(9Z)/20:5(5Z,8Z,11Z,14Z,17Z)/22:6(4Z,7Z,10Z,13Z,16Z,19Z))
   1,2-Diacyl-sn-glycerol(18:1(9Z)/20:5(5Z,8Z,11Z,14Z,17Z)) + Phosphatidylethanolamine(16:1(9Z)/22:6(4Z,7Z,10Z,13Z,16Z,19Z)) → 1-Acyl-sn-glycero-3-phosphoethanolamine (n-C16:1) + Triacylglycerol (18:1(9Z)/20:5(5Z,8Z,11Z,14Z,17Z)/22:6(4Z,7Z,10Z,13Z,16Z,19Z))  (cytosol)

194. Phospholipid: diacylglycerol acyltransferase (18:1(9Z)/20:5(5Z,8Z,11Z,14Z,17Z)/22:6(4Z,7Z,10Z,13Z,16Z,19Z))
   1,2-Diacyl-sn-glycerol(18:1(9Z)/20:5(5Z,8Z,11Z,14Z,17Z)) + Phosphatidylethanolamine(22:6(4Z,7Z,10Z,13Z,16Z,19Z)/22:6(4Z,7Z,10Z,13Z,16Z,19Z)) → 1-22:6(4Z,7Z,10Z,13Z,16Z,19Z)-2-lysophosphatidylethanolamine + Triacylglycerol (18:1(9Z)/20:5(5Z,8Z,11Z,14Z,17Z)/22:6(4Z,7Z,10Z,13Z,16Z,19Z))  (cytosol)

195. Phospholipid: diacylglycerol acyltransferase (16:1(9Z)/16:0/18:2(9Z,12Z))
   1,2-Diacyl-sn-glycerol(16:1(9Z)/16:0) + Phosphatidylcholine(16:0/18:2(9Z,12Z)) → 1-16:0-2-lysophosphatidylcholine + Triacylglycerol (16:1(9Z)/16:0/18:2(9Z,12Z))  (cytosol)

196. Phospholipid: diacylglycerol acyltransferase (16:1(9Z)/16:0/18:2(9Z,12Z))
   1,2-Diacyl-sn-glycerol(16:1(9Z)/16:0) + Phosphatidylcholine(16:1(9Z)/18:2(9Z,12Z)) → 1-16:1(9Z)-2-lysophosphatidylcholine + Triacylglycerol (16:1(9Z)/16:0/18:2(9Z,12Z))  (cytosol)

197. Phospholipid: diacylglycerol acyltransferase (16:1(9Z)/16:0/18:2(9Z,12Z))
   1,2-Diacyl-sn-glycerol(16:1(9Z)/16:0) + Phosphatidylcholine(18:0/18:2(9Z,12Z)) → 1-18:0-2-lysophosphatidylcholine + Triacylglycerol (16:1(9Z)/16:0/18:2(9Z,12Z))  (cytosol)

198. Phospholipid: diacylglycerol acyltransferase (16:1(9Z)/16:0/18:2(9Z,12Z))
   1,2-Diacyl-sn-glycerol(16:1(9Z)/16:0) + Phosphatidylcholine(18:2(9Z,12Z)/18:2(9Z,12Z)) → 1-18:2(9Z,12Z)-2-lysophosphatidylcholine + Triacylglycerol (16:1(9Z)/16:0/18:2(9Z,12Z))  (cytosol)

199. Phospholipid: diacylglycerol acyltransferase (16:1(9Z)/16:0/18:2(9Z,12Z))
   1,2-Diacyl-sn-glycerol(16:1(9Z)/16:0) + Phosphatidylcholine(18:1(9Z)/18:2(9Z,12Z)) → 1-18:1(9Z)-2-lysophosphatidylcholine + Triacylglycerol (16:1(9Z)/16:0/18:2(9Z,12Z))  (cytosol)

200. Phospholipid: diacylglycerol acyltransferase (16:1(9Z)/16:0/18:2(9Z,12Z))
   1,2-Diacyl-sn-glycerol(16:1(9Z)/16:0) + Phosphatidylethanolamine(16:1(9Z)/18:2(9Z,12Z)) → 1-Acyl-sn-glycero-3-phosphoethanolamine (n-C16:1) + Triacylglycerol (16:1(9Z)/16:0/18:2(9Z,12Z))  (cytosol)

201. Phospholipid: diacylglycerol acyltransferase (16:1(9Z)/16:0/18:2(9Z,12Z))
   1,2-Diacyl-sn-glycerol(16:1(9Z)/16:0) + Phosphatidylethanolamine(18:1(9Z)/18:2(9Z,12Z)) → 1-Acyl-sn-glycero-3-phosphoethanolamine (n-C18:1) + Triacylglycerol (16:1(9Z)/16:0/18:2(9Z,12Z))  (cytosol)

202. Phospholipid: diacylglycerol acyltransferase (16:1(9Z)/16:0/18:2(9Z,12Z))
   1,2-Diacyl-sn-glycerol(16:1(9Z)/16:0) + Phosphatidylethanolamine(22:6(4Z,7Z,10Z,13Z,16Z,19Z)/18:2(9Z,12Z)) → 1-22:6(4Z,7Z,10Z,13Z,16Z,19Z)-2-lysophosphatidylethanolamine + Triacylglycerol (16:1(9Z)/16:0/18:2(9Z,12Z))  (cytosol)

203. Phospholipid: diacylglycerol acyltransferase (14:0/20:5(5Z,8Z,11Z,14Z,17Z)/20:4(5Z,8Z,11Z,14Z))
   1,2-Diacyl-sn-glycerol(14:0/20:5(5Z,8Z,11Z,14Z,17Z)) + Phosphatidylcholine(16:1(9Z)/20:4(5Z,8Z,11Z,14Z)) → 1-16:1(9Z)-2-lysophosphatidylcholine + Triacylglycerol (14:0/20:5(5Z,8Z,11Z,14Z,17Z)/20:4(5Z,8Z,11Z,14Z))  (cytosol)

204. Phospholipid: diacylglycerol acyltransferase (14:0/20:5(5Z,8Z,11Z,14Z,17Z)/20:4(5Z,8Z,11Z,14Z))
   1,2-Diacyl-sn-glycerol(14:0/20:5(5Z,8Z,11Z,14Z,17Z)) + Phosphatidylethanolamine(16:0/20:4(5Z,8Z,11Z,14Z)) → 1-Acyl-sn-glycero-3-phosphoethanolamine (n-C16:0) + Triacylglycerol (14:0/20:5(5Z,8Z,11Z,14Z,17Z)/20:4(5Z,8Z,11Z,14Z))  (cytosol)

205. Phospholipid: diacylglycerol acyltransferase (14:0/20:5(5Z,8Z,11Z,14Z,17Z)/20:4(5Z,8Z,11Z,14Z))
   1,2-Diacyl-sn-glycerol(14:0/20:5(5Z,8Z,11Z,14Z,17Z)) + Phosphatidylethanolamine(16:1(9Z)/20:4(5Z,8Z,11Z,14Z)) → 1-Acyl-sn-glycero-3-phosphoethanolamine (n-C16:1) + Triacylglycerol (14:0/20:5(5Z,8Z,11Z,14Z,17Z)/20:4(5Z,8Z,11Z,14Z))  (cytosol)

206. Phospholipid: diacylglycerol acyltransferase (14:0/20:5(5Z,8Z,11Z,14Z,17Z)/20:4(5Z,8Z,11Z,14Z))
   1,2-Diacyl-sn-glycerol(14:0/20:5(5Z,8Z,11Z,14Z,17Z)) + Phosphatidylethanolamine(18:2(9Z,12Z)/20:4(5Z,8Z,11Z,14Z)) → 1-18:2(9Z,12Z)-2-lysophosphatidylethanolamine + Triacylglycerol (14:0/20:5(5Z,8Z,11Z,14Z,17Z)/20:4(5Z,8Z,11Z,14Z))  (cytosol)

207. Phospholipid: diacylglycerol acyltransferase (14:0/20:5(5Z,8Z,11Z,14Z,17Z)/20:4(5Z,8Z,11Z,14Z))
   1,2-Diacyl-sn-glycerol(14:0/20:5(5Z,8Z,11Z,14Z,17Z)) + Phosphatidylethanolamine(18:1(9Z)/20:4(5Z,8Z,11Z,14Z)) → 1-Acyl-sn-glycero-3-phosphoethanolamine (n-C18:1) + Triacylglycerol (14:0/20:5(5Z,8Z,11Z,14Z,17Z)/20:4(5Z,8Z,11Z,14Z))  (cytosol)

208. Phospholipid: diacylglycerol acyltransferase (14:0/20:5(5Z,8Z,11Z,14Z,17Z)/20:4(5Z,8Z,11Z,14Z))
   1,2-Diacyl-sn-glycerol(14:0/20:5(5Z,8Z,11Z,14Z,17Z)) + Phosphatidylethanolamine(20:5(5Z,8Z,11Z,14Z,17Z)/20:4(5Z,8Z,11Z,14Z)) → 1-20:5(5Z,8Z,11Z,14Z,17Z)-2-lysophosphatidylethanolamine + Triacylglycerol (14:0/20:5(5Z,8Z,11Z,14Z,17Z)/20:4(5Z,8Z,11Z,14Z))  (cytosol)

209. Phospholipid: diacylglycerol acyltransferase (14:0/20:5(5Z,8Z,11Z,14Z,17Z)/14:0)
   1,2-Diacyl-sn-glycerol(14:0/20:5(5Z,8Z,11Z,14Z,17Z)) + Phosphatidylcholine(14:0/14:0) → 1-14:0-2-lysophosphatidylcholine + Triacylglycerol (14:0/20:5(5Z,8Z,11Z,14Z,17Z)/14:0)  (cytosol)

210. Phospholipid: diacylglycerol acyltransferase (14:0/20:5(5Z,8Z,11Z,14Z,17Z)/14:0)
   1,2-Diacyl-sn-glycerol(14:0/20:5(5Z,8Z,11Z,14Z,17Z)) + Phosphatidylcholine(16:0/14:0) → 1-16:0-2-lysophosphatidylcholine + Triacylglycerol (14:0/20:5(5Z,8Z,11Z,14Z,17Z)/14:0)  (cytosol)

211. Phospholipid: diacylglycerol acyltransferase (14:0/20:5(5Z,8Z,11Z,14Z,17Z)/14:0)
   1,2-Diacyl-sn-glycerol(14:0/20:5(5Z,8Z,11Z,14Z,17Z)) + Phosphatidylcholine(16:1(9Z)/14:0) → 1-16:1(9Z)-2-lysophosphatidylcholine + Triacylglycerol (14:0/20:5(5Z,8Z,11Z,14Z,17Z)/14:0)  (cytosol)

212. Phospholipid: diacylglycerol acyltransferase (14:0/20:5(5Z,8Z,11Z,14Z,17Z)/14:0)
   1,2-Diacyl-sn-glycerol(14:0/20:5(5Z,8Z,11Z,14Z,17Z)) + Phosphatidylcholine(18:0/14:0) → 1-18:0-2-lysophosphatidylcholine + Triacylglycerol (14:0/20:5(5Z,8Z,11Z,14Z,17Z)/14:0)  (cytosol)

213. Phospholipid: diacylglycerol acyltransferase (14:0/20:5(5Z,8Z,11Z,14Z,17Z)/14:0)
   1,2-Diacyl-sn-glycerol(14:0/20:5(5Z,8Z,11Z,14Z,17Z)) + Phosphatidylcholine(20:5(5Z,8Z,11Z,14Z,17Z)/14:0) → 1-20:5(5Z,8Z,11Z,14Z,17Z)-2-lysophosphatidylcholine + Triacylglycerol (14:0/20:5(5Z,8Z,11Z,14Z,17Z)/14:0)  (cytosol)

214. Phospholipid: diacylglycerol acyltransferase (14:0/20:5(5Z,8Z,11Z,14Z,17Z)/14:0)
   1,2-Diacyl-sn-glycerol(14:0/20:5(5Z,8Z,11Z,14Z,17Z)) + Phosphatidylcholine(22:6(4Z,7Z,10Z,13Z,16Z,19Z)/14:0) → 1-22:6(4Z,7Z,10Z,13Z,16Z,19Z)-2-lysophosphatidylcholine + Triacylglycerol (14:0/20:5(5Z,8Z,11Z,14Z,17Z)/14:0)  (cytosol)

215. Phospholipid: diacylglycerol acyltransferase (14:0/20:5(5Z,8Z,11Z,14Z,17Z)/14:0)
   1,2-Diacyl-sn-glycerol(14:0/20:5(5Z,8Z,11Z,14Z,17Z)) + Phosphatidylethanolamine (ditetradecanoyl, n-C14:0) → 1-Acyl-sn-glycero-3-phosphoethanolamine (n-C14:0) + Triacylglycerol (14:0/20:5(5Z,8Z,11Z,14Z,17Z)/14:0)  (cytosol)

216. Phospholipid: diacylglycerol acyltransferase (14:0/20:5(5Z,8Z,11Z,14Z,17Z)/14:0)
   1,2-Diacyl-sn-glycerol(14:0/20:5(5Z,8Z,11Z,14Z,17Z)) + Phosphatidylethanolamine(16:0/14:0) → 1-Acyl-sn-glycero-3-phosphoethanolamine (n-C16:0) + Triacylglycerol (14:0/20:5(5Z,8Z,11Z,14Z,17Z)/14:0)  (cytosol)

217. Phospholipid: diacylglycerol acyltransferase (14:0/20:5(5Z,8Z,11Z,14Z,17Z)/14:0)
   1,2-Diacyl-sn-glycerol(14:0/20:5(5Z,8Z,11Z,14Z,17Z)) + Phosphatidylethanolamine(18:0/14:0) → 1-Acyl-sn-glycero-3-phosphoethanolamine (n-C18:0) + Triacylglycerol (14:0/20:5(5Z,8Z,11Z,14Z,17Z)/14:0)  (cytosol)

218. Phospholipid: diacylglycerol acyltransferase (14:0/20:5(5Z,8Z,11Z,14Z,17Z)/14:0)
   1,2-Diacyl-sn-glycerol(14:0/20:5(5Z,8Z,11Z,14Z,17Z)) + Phosphatidylethanolamine(18:1(9Z)/14:0) → 1-Acyl-sn-glycero-3-phosphoethanolamine (n-C18:1) + Triacylglycerol (14:0/20:5(5Z,8Z,11Z,14Z,17Z)/14:0)  (cytosol)

219. Phospholipid: diacylglycerol acyltransferase (14:0/20:5(5Z,8Z,11Z,14Z,17Z)/14:0)
   1,2-Diacyl-sn-glycerol(14:0/20:5(5Z,8Z,11Z,14Z,17Z)) + Phosphatidylethanolamine(18:2(9Z,12Z)/14:0) → 1-18:2(9Z,12Z)-2-lysophosphatidylethanolamine + Triacylglycerol (14:0/20:5(5Z,8Z,11Z,14Z,17Z)/14:0)  (cytosol)

220. Phospholipid: diacylglycerol acyltransferase (18:1(9Z)/16:0/16:1(9Z))
   1,2-Diacyl-sn-glycerol (1-(9Z)-octadecenoyl,2-hexadecanoyl, 18:1(9Z)/16:0) + Phosphatidylcholine(14:0/16:1(9Z)) → 1-14:0-2-lysophosphatidylcholine + Triacylglycerol (18:1(9Z)/16:0/16:1(9Z))  (cytosol)

221. Phospholipid: diacylglycerol acyltransferase (18:1(9Z)/16:0/16:1(9Z))
   1,2-Diacyl-sn-glycerol (1-(9Z)-octadecenoyl,2-hexadecanoyl, 18:1(9Z)/16:0) + Phosphatidylcholine(16:0/16:1(9Z)) → 1-16:0-2-lysophosphatidylcholine + Triacylglycerol (18:1(9Z)/16:0/16:1(9Z))  (cytosol)

222. Phospholipid: diacylglycerol acyltransferase (18:1(9Z)/16:0/16:1(9Z))
   1,2-Diacyl-sn-glycerol (1-(9Z)-octadecenoyl,2-hexadecanoyl, 18:1(9Z)/16:0) + Phosphatidylcholine(16:1(9Z)/16:1(9Z)) → 1-16:1(9Z)-2-lysophosphatidylcholine + Triacylglycerol (18:1(9Z)/16:0/16:1(9Z))  (cytosol)

223. Phospholipid: diacylglycerol acyltransferase (18:1(9Z)/16:0/16:1(9Z))
   1,2-Diacyl-sn-glycerol (1-(9Z)-octadecenoyl,2-hexadecanoyl, 18:1(9Z)/16:0) + Phosphatidylcholine(18:0/16:1(9Z)) → 1-18:0-2-lysophosphatidylcholine + Triacylglycerol (18:1(9Z)/16:0/16:1(9Z))  (cytosol)

224. Phospholipid: diacylglycerol acyltransferase (18:1(9Z)/16:0/16:1(9Z))
   1,2-Diacyl-sn-glycerol (1-(9Z)-octadecenoyl,2-hexadecanoyl, 18:1(9Z)/16:0) + Phosphatidylcholine(18:1(9Z)/16:1(9Z)) → 1-18:1(9Z)-2-lysophosphatidylcholine + Triacylglycerol (18:1(9Z)/16:0/16:1(9Z))  (cytosol)

225. Phospholipid: diacylglycerol acyltransferase (18:1(9Z)/16:0/16:1(9Z))
   1,2-Diacyl-sn-glycerol (1-(9Z)-octadecenoyl,2-hexadecanoyl, 18:1(9Z)/16:0) + Phosphatidylcholine(20:5(5Z,8Z,11Z,14Z,17Z)/16:1(9Z)) → 1-20:5(5Z,8Z,11Z,14Z,17Z)-2-lysophosphatidylcholine + Triacylglycerol (18:1(9Z)/16:0/16:1(9Z))  (cytosol)

226. Phospholipid: diacylglycerol acyltransferase (18:1(9Z)/16:0/16:1(9Z))
   1,2-Diacyl-sn-glycerol (1-(9Z)-octadecenoyl,2-hexadecanoyl, 18:1(9Z)/16:0) + Phosphatidylcholine(22:6(4Z,7Z,10Z,13Z,16Z,19Z)/16:1(9Z)) → 1-22:6(4Z,7Z,10Z,13Z,16Z,19Z)-2-lysophosphatidylcholine + Triacylglycerol (18:1(9Z)/16:0/16:1(9Z))  (cytosol)

227. Phospholipid: diacylglycerol acyltransferase (18:1(9Z)/16:0/16:1(9Z))
   1,2-Diacyl-sn-glycerol (1-(9Z)-octadecenoyl,2-hexadecanoyl, 18:1(9Z)/16:0) + Phosphatidylethanolamine(16:0/16:1(9Z)) → 1-Acyl-sn-glycero-3-phosphoethanolamine (n-C16:0) + Triacylglycerol (18:1(9Z)/16:0/16:1(9Z))  (cytosol)

228. Phospholipid: diacylglycerol acyltransferase (18:1(9Z)/16:0/16:1(9Z))
   1,2-Diacyl-sn-glycerol (1-(9Z)-octadecenoyl,2-hexadecanoyl, 18:1(9Z)/16:0) + Phosphatidylethanolamine(18:0/16:1(9Z)) → 1-Acyl-sn-glycero-3-phosphoethanolamine (n-C18:0) + Triacylglycerol (18:1(9Z)/16:0/16:1(9Z))  (cytosol)